bin27.mdl (vicru93/Community-scale-metabolic-modelling-in-AD): Peptidoglycan biosynthesis
Organism: an organism or community that the file does not name
6 reactions and 11 genes.
The model file names no subsystems; reactions are grouped by the subsystem or pathway that their identifiers have in BiGG, VMH, KEGG or MetaCyc, so a group may be only a fragment of its pathway.

1. UDP-N-acetylmuramoyl-L-alanyl-D-glutamyl-L-lysine:alanyl-D-alanine, EC 6.3.2.10
   ATP + Ala-Ala + UDP-N-acetylmuramoyl-L-alanyl-gamma-D-glutamyl-L-lysine => ADP + Phosphate + H+ + UDPMurAc(oyl-L-Ala-D-gamma-Glu-L-Lys-D-Ala-D-Ala)  (cytosol)
   Genes: bin27.fa_assembly.RAST.CDS.799

2. UDPMurAc(oyl-L-Ala-D-gamma-Glu-L-Lys-D-Ala-D-Ala):undecaprenyl-phosphate phospho-N-acetylmuramoyl-pentapeptide-transferase, EC 2.7.8.13
   Undecaprenylphosphate + UDPMurAc(oyl-L-Ala-D-gamma-Glu-L-Lys-D-Ala-D-Ala) <=> UMP + MurAc(oyl-L-Ala-D-gamma-Glu-L-Lys-D-Ala-D-Ala)-diphospho- undecaprenol  (cytosol)
   Genes: bin27.fa_assembly.RAST.CDS.657_mRNA and bin27.fa_assembly.RAST.CDS.240 and bin27.fa_assembly.RAST.CDS.1059 and bin27.fa_assembly.RAST.CDS.657 and bin27.fa_assembly.RAST.CDS.239_mRNA and bin27.fa_assembly.RAST.CDS.240_mRNA and bin27.fa_assembly.RAST.CDS.239 and bin27.fa_assembly.RAST.CDS.1059_mRNA

3. UDP-N-acetylmuramoyl-L-alanyl-gamma-D-glutamyl-meso-2,6-diaminopimeloyl-D-alanyl-D-alanine:undecaprenyl-phosphate phospho-N-acetylmuramoyl-pentapeptide-transferase, EC 2.7.8.13
   Undecaprenylphosphate + UDP-N-acetylmuramoyl-L-alanyl-D-glutamyl-6-carboxy-L-lysyl-D-alanyl- D-alanine <=> UMP + Undecaprenyl-diphospho-N-acetylmuramoyl-L-alanyl-D-glutamyl-meso-2-6-diaminopimeloyl-D-alanyl-D-alanine  (cytosol)
   Genes: bin27.fa_assembly.RAST.CDS.657_mRNA and bin27.fa_assembly.RAST.CDS.240 and bin27.fa_assembly.RAST.CDS.1059 and bin27.fa_assembly.RAST.CDS.657 and bin27.fa_assembly.RAST.CDS.239_mRNA and bin27.fa_assembly.RAST.CDS.240_mRNA and bin27.fa_assembly.RAST.CDS.239 and bin27.fa_assembly.RAST.CDS.1059_mRNA

4. UDP-N-acetyl-D-glucosamine:undecaprenyl-diphospho-N-acetylmuramoyl-L-alanyl-gamma-D-glutamyl-meso-2,6-diaminopimeloyl-D-alanyl-D-alanine 4-beta-N-acetylglucosaminlytransferase, EC 2.4.1.227
   UDP-N-acetylglucosamine + Undecaprenyl-diphospho-N-acetylmuramoyl-L-alanyl-D-glutamyl-meso-2-6-diaminopimeloyl-D-alanyl-D-alanine <=> UDP + Undecaprenyl-diphospho-N-acetylmuramoyl--N-acetylglucosamine-L-ala-D-glu-meso-2-6-diaminopimeloyl-D-ala-D-ala  (cytosol)
   Genes: bin27.fa_assembly.RAST.CDS.243 and bin27.fa_assembly.RAST.CDS.243_mRNA

5. UDP-N-acetyl-D-glucosamine:N-acetyl-alpha-D-muramyl(oyl-L-Ala-gamma-D-Glu-L-Lys-D-Ala-D-Ala)-diphosphoundecaprenol 4-beta-N-acetylglucosaminlytransferase, EC 2.4.1.227
   UDP-N-acetylglucosamine + MurAc(oyl-L-Ala-D-gamma-Glu-L-Lys-D-Ala-D-Ala)-diphospho- undecaprenol <=> UDP + Undecaprenyl-diphospho-N-acetylmuramoyl-(N-acetylglucosamine)-L-alanyl-gamma-D-glutamyl-L-lysyl-D-alanyl-D-alanine  (cytosol)
   Genes: bin27.fa_assembly.RAST.CDS.243 and bin27.fa_assembly.RAST.CDS.243_mRNA

6. Undecaprenyl-diphosphate phosphohydrolase, EC 3.6.1.27
   H2O + Bactoprenyl diphosphate => Phosphate + 2 H+ + Undecaprenylphosphate  (cytosol)